Clostridium difficile 630 (csbl/Jenior_CdifficileGENRE_2021): Glycine, serine and threonine metabolism
Organism: Clostridioides difficile 630
3 reactions and 6 genes.
The model file names no subsystems; reactions are grouped by the subsystem or pathway that their identifiers have in BiGG, VMH, KEGG or MetaCyc, so a group may be only a fragment of its pathway.

1. 5,10-Methylenetetrahydrofolate:glycine hydroxymethyltransferase (rxn00692_c), EC 2.1.2.1
   H2O + Glycine + 5-10-Methylenetetrahydrofolate ⇌ L-Serine + Tetrahydrofolate  (cytosol)
   Genes: 272563.8.peg.2853 or 272563.8.peg.2962

2. Choline monooxygenase (NADP) (rxn12191_c), EC 1.1.1.-, 1.1.1.1
   NADP + Choline ⇌ NADPH + H+ + Betaine aldehyde  (cytosol)
   Genes: 272563.8.peg.3111 or 272563.8.peg.3150 or 272563.8.peg.3249 or 272563.8.peg.354

3. choline dehydrogenase (rxn10770_c), EC 1.1.1.1
   NAD + Choline ⇌ NADH + H+ + Betaine aldehyde  (cytosol)
   Genes: 272563.8.peg.3111 or 272563.8.peg.3150 or 272563.8.peg.3249 or 272563.8.peg.354

Genes: 272563.8.peg.2853, 272563.8.peg.2962, 272563.8.peg.3111, 272563.8.peg.3150, 272563.8.peg.3249, 272563.8.peg.354